One subsystem of 291112.3 (emmamglass/ProbioticsAndWomensHealth), a genome-scale metabolic model of Photorhabdus asymbiotica: 5 reactions and 4 genes.
The model file names no subsystems; reactions are grouped by the subsystem or pathway that their identifiers have in BiGG, VMH, KEGG or MetaCyc, so a group may be only a fragment of its pathway.
Identifiers like vir:X953_15095 are KEGG genes, often of other species, which seem to stand in for this genome's matching genes.

reaction | equation | compartment | EC | gene rule | PMID
Estrone 3-sulfate sulfohydrolase | Estrone 3-sulfate + H2O → Estrone + Sulfate + H+ | cytosol | 3.1.6.1, 3.1.6.2 | vir:X953_15095 or pcay:FRD00_07775 or brx:BH708_16095 | -
Cortol:NAD+ oxidoreductase | Cortol + NAD ⇌ Urocortisol + NADH + H+ | cytosol | 1.1.1.53 | auh:AWM75_00685 | -
Cortolone:NAD+ oxidoreductase | Cortolone + NAD ⇌ Urocortisone + NADH + H+ | cytosol | 1.1.1.53 | auh:AWM75_00685 | -
3Alpha,20Alpha,21-Trihydroxy-5Beta-Pregnane-11-One:Nad+ Oxidoreductase | 3alpha,20alpha,21-Trihydroxy-5beta-pregnane-11-one + NAD ⇌ 5beta-Pregnane-3alpha,21-diol-11,20-dione + NADH + H+ | cytosol | 1.1.1.53 | auh:AWM75_00685 | -
Pregnanediol:NAD+ oxidoreductase | Diol + NAD ⇌ 3alpha-Hydroxy-5beta-pregnane-20-one + NADH + H+ | cytosol | 1.1.1.53 | auh:AWM75_00685 | -

Genes: vir:X953_15095, pcay:FRD00_07775, brx:BH708_16095, auh:AWM75_00685

Subsystem: Steroid hormone biosynthesis